AGORA2 Escherichia coli 93 0624, a genome-scale metabolic model of Escherichia coli 93 0624: subsystems with one or two reactions

Zeatin biosynthesis
- ATP + Dimethylallyl diphosphate + H+ <=> Isopentenyladenosine-5-triphosphate + Diphosphate in the cytosol. 2-Isopentenyl-diphosphate:ATP delta2-isopentenyltransferase, encoded by WP_000764733.1 or EC930624_RS11055.
- ADP + Dimethylallyl diphosphate + H+ <=> Isopnetenyladenosine-5-diphosphate + Diphosphate in the cytosol. 2-Isopentenyl-diphosphate:ADP delta2-isopentenyltransferase, encoded by EC930624_RS11055 or WP_000764733.1.

Toluene degradation
- (Hydroxymethylphenyl)succinyl-CoA + NAD+ <=> Benzoylsuccinyl-CoA + H+ + NADH in the cytosol. (3S)-3-Hydroxyacyl-CoA:NAD+ oxidoreductase, encoded by EC930624_RS16220 or EC930624_RS07720.
- 4-Methylmuconolactone <=> 3-Methylmuconolactone in the cytosol. 4-Carboxymethyl-4-methylbut-2-en-1,4-olide methylmutase, encoded by WP_001295318.1.

Carbon fixation pathways in prokaryotes
- 3-hydroxypropanoyl-CoA(4-) <=> H2O + acryloyl-CoA(4-) in the cytosol. 3-Hydroxypropionyl-CoA hydro-lyase, encoded by (EC930624_RS07720 or EC930624_RS16220) or (WP_001069467.1 or EC930624_RS00385).

Glycine, serine and threonine metabolism
- 2-Aminobut-2-enoate + H2O <=> 2-Oxobutanoate + Ammonium in the cytosol. 2-Aminobut-2-enoate aminohydrolase (spontaneous), encoded by EC930624_RS01335.

Atrazine degradation
- Biuret + H2O <=> Allophanate + Ammonium in the cytosol. biuret amidohydrolase, encoded by EC930624_RS11550 or WP_000114984.1.
- Biuret + H2O + H+ <=> CO2 + Ammonium + Urea in the cytosol. Biuret amidohydrolase, encoded by WP_000114984.1 or EC930624_RS11550.

Transport, extracellular
- Benzamide [extracellular space] <=> Benzamide [periplasm]. Benzamide diffusion extracellular to periplasm, no gene assigned.

C5-branched dibasic acid metabolism
- (3S)-Citryl-CoA <=> Acetyl-CoA + H+ + Oxaloacetate in the cytosol. (3S)-citryl-CoA oxaloacetate-lyase (acetyl-CoA-forming), encoded by WP_000478706.1 or EC930624_RS21220.

Oxidative phosphorylation
- 2 Ferrocytochrome C + Hydrogen peroxide + 2 H+ => 2 Ferricytochrome c + 2 H2O in the cytosol. Cytochrome c peroxidase (EC 1.11.1.5), encoded by WP_000784821.1.
- H2O + Diphosphate => H+ + 2 phosphate in the cytosol. Inorganic Diphosphatase (EC 3.6.1.1), encoded by EC930624_RS10580 or WP_000055072.1.

Steroid metabolism
- 25(S)-trihydroxycoprostanoyl-CoA + NAD+ <=> 3a,7a-Dihydroxy-5b-24-oxocholestanoyl-CoA + H+ + NADH in the cytosol. 3alpha,7alpha,24-trihydroxy-5beta-cholestanoyl-CoA oxidoreductase (NAD), encoded by EC930624_RS07720 or EC930624_RS16220.
- 11-deoxycorticosterone <=> 20-Hydroxy-3-oxopregn-4-en-21-al in the cytosol. 11-Deoxycorticosterone ketol-isomerase, encoded by EC930624_RS04105 or WP_000724173.1.

Biosynthesis of siderophore group nonribosomal peptides
- H2O + Isochorismate => 2,3-Dihydro-2,3-dihydroxybenzoate + Pyruvate in the cytosol. isochorismatase (EC 3.3.2.1), encoded by EC930624_RS22505.
- 2,3-Dihydro-2,3-dihydroxybenzoate + NAD+ <=> 2,3-Dihydroxybenzoate + H+ + NADH in the cytosol. 2,3-dihydro-2,3-dihydroxybenzoate dehydrogenase (EC 1.3.1.28), encoded by EC930624_RS22510.

Polyketide sugar unit biosynthesis
- CDP-4-dehydro-3-6-dideoxy-D-glucose + H2O + NAD+ <=> CDP-4-dehydro-6-deoxy-D-glucose + H+ + NADH in the cytosol. CDP-4-dehydro-3,6-dideoxy-D-glucose:NAD+ 3-oxydoreductase, encoded by WP_000643332.1.
- CDP-4-dehydro-3-6-dideoxy-D-glucose + H2O + NADP+ <=> CDP-4-dehydro-6-deoxy-D-glucose + H+ + NADPH in the cytosol. CDP-4-dehydro-3,6-dideoxy-D-glucose:NADP+ 3-oxydoreductase, encoded by WP_000643332.1.

Nicotine degradation
- 2,3-Dimethylmalate <=> Propionate + Pyruvate in the cytosol. 2,3-Dimethylmalate pyruvate-lyase, encoded by WP_000639996.1.

Primary amine metabolism
- FAD + H2O + trimethylamine => FADH2 + H+ + Trimethylamine N-oxide in the cytosol. NADH:trimethylamine-N-oxide oxidoreductase, irreversible, encoded by EC930624_RS20750 or EC930624_RS00280.
- 2 H+ + NADH + Trimethylamine N-oxide => H2O + NAD+ + trimethylamine in the cytosol. NADH:trimethylamine-N-oxide oxidorductase, irreversible, encoded by EC930624_RS20750 or EC930624_RS00280.

Diterpenoid biosynthesis
- 2-Oxoglutarate + Gibberellin A9 + O2 <=> CO2 + Gibberellin A4 + Succinate in the cytosol. (Gibberellin-9),2-oxoglutarate:oxygen oxidoreductase (3beta-hydroxylating), encoded by WP_000004049.1.
- 2-Oxoglutarate + Gibberellin 20 + O2 => CO2 + Gibberellin 1 + Succinate in the cytosol. (Gibberellin-20),2-oxoglutarate:oxygen oxidoreductase (3beta-hydroxylating), encoded by WP_000004049.1.

Heparan sulfate degradation
- H2O + Lactulose => D-Fructose + D-Galactose in the cytosol. B-galactosidase (Lactulose), encoded by 869680.4.4589_12.peg.

tRNA Charging
- L-Glutamyl-tRNA(Glu) + H+ + NADPH => L-Glutamate 1-semialdehyde + NADP+ + tRNA (Glu) in the cytosol. glutamyl-tRNA reductase (EC 1.2.1.70), encoded by WP_000173200.1 or EC930624_RS21690.
- ATP + L-glutamate + tRNA (Glu) => AMP + L-Glutamyl-tRNA(Glu) + Diphosphate in the cytosol. Glutamyl-tRNA synthetase (EC 6.1.1.17), encoded by EC930624_RS08385.

Glycosphingolipid metabolism
- gibberellin A1(1-) + H2O => GA2 + D-Galactose in the cytosol. Beta-Galactosidase (EC 3.2.1.23), encoded by EC930624_RS03200.

Arachidonic acid metabolism
- 5(S)-HPETE(1-) + 2 Reduced glutathione => 5(S)-HETE + Oxidized glutathione + H2O in the cytosol. Glutathione Peroxidase (EC 1.11.1.9), encoded by WP_001154187.1 or EC930624_RS09570.

Bile acid synthesis
- 3a,7a-Dihydroxy-5b-24-oxocholestanoyl-CoA + CoA => chenodeoxycholoyl coenzyme a + Propanoyl-CoA in the cytosol. Propanoyl Coenzyme A C-Acyltransferase cytosolic, encoded by EC930624_RS03190 or WP_001342766.1.
- NAD+ + 5beta-cholestane-3alpha,7alpha,26-triol <=> H+ + NADH + 3alpha,7alpha-dihydroxy-5beta-cholestan-26-al in the cytosol. Alcohol Dehydrogenase Bile Acid Biosynthesis, encoded by EC930624_RS13525 or EC930624_RS21825 or EC930624_RS13080 or WP_000737339.1 or WP_000855625.1 or EC930624_RS10765 or EC930624_RS03115.

Taurine and hypotaurine metabolism
- L-cysteate(1-) + H+ => CO2 + Taurine in the cytosol. 3-Sulfoalanine Carboxy-Lyase (EC 4.1.1.15, 4.1.1.29), encoded by WP_001295380.1 or WP_000978651.1.
- L-arginine + Taurine <=> Ornithine + Taurocyamine in the cytosol. L-arginine:taurine amidinotransferase, encoded by EC930624_RS19580 or EC930624_RS08655 or EC930624_RS16945 or EC930624_RS01460.

Histone phosphorylation
- Protein serine <=> [Protein]-D-serine in the cytosol. [Protein]-L-serine epimerase, encoded by EC930624_RS01570 or WP_000201827.1.
- ATP + Protein histidine => ADP + H+ + Protein N-pros-phosphohistidine in the cytosol. ATP:protein-L-histidine N(pi)-phosphotransferase, encoded by EC930624_RS06300 or EC930624_RS16005 or WP_000095707.1.

Limonene and pinene degradation
- cis-2-Methyl-5-isopropylhexa-2,5-dienal + H2O + NAD+ <=> cis-2-Methyl-5-isopropylhexa-2,5-dienoic acid + 2 H+ + NADH in the cytosol. cis-2-Methyl-5-isopropylhexa-2,5-dienal dehydrogenase, encoded by WP_000799956.1 or EC930624_RS12215 or WP_001289165.1.
- H2O + NAD+ + trans-2-Methyl-5-isopropylhexa-2,5-dienal <=> 2 H+ + NADH + trans-2-Methyl-5-isopropylhexa-2,5-dienoic acid in the cytosol. trans-2-Methyl-5-isopropylhexa-2,5-dienal dehydrogenase, encoded by WP_000799956.1 or WP_001289165.1 or EC930624_RS12215.

Naphthalene degradation
- 2-Methylnaphthalene + Fumarate => Naphthyl-2-methyl-succinic acid in the cytosol. Spore photoproduct lyase (EC 4.1.99.-), encoded by WP_001076997.1.
- Naphthyl-2-methyl-succinic acid + Succinyl-CoA <=> Naphthyl-2-methyl-succinyl-CoA + Succinate in the cytosol. Acetyl-CoA:acetoacetyl-CoA transferase, alpha subunit (EC 2.8.3.8) (EC 2.8.3.-), encoded by EC930624_RS09655 and EC930624_RS09655.

D-Arginine and D-ornithine metabolism
- Ornithine <=> D-ornithinium(1+) in the cytosol. Ornithine racemase, encoded by EC930624_RS07720 or EC930624_RS16220.

Cyanoamino acid metabolism
- (Z)-Phenylacetaldehyde oxime <=> Benzyl cyanide + H2O in the cytosol. (Z)-phenylacetaldehyde-oxime hydro-lyase, encoded by WP_001147310.1 or WP_000197840.1 or EC930624_RS02020 or EC930624_RS21585.

CoA catabolism
- H2O + pantetheine => cysteaminium + (R)-Pantothenate in the cytosol. (R)-Pantetheine Amidohydrolase (EC 3.5.1.92), encoded by WP_000368492.1 or EC930624_RS00890.
- N-[(R)-pantothenoyl]-L-cysteinate + ATP <=> N-((R)-4-Phosphopantothenoyl)-L-cysteine + ADP + H+ in the cytosol. ATP:Pantothenate 4-Phosphotransferase (EC 2.7.1.33), encoded by EC930624_RS01610.

Lipoate metabolism
- ATP + Lipoate <=> lipoyl-AMP(1-) + Diphosphate in the cytosol. RE1944 (EC 2.3.1.65), encoded by EC930624_RS16830 or EC930624_RS16825.

Carbon fixation in photosynthetic organisms
- H2O + Sedoheptulose 1,7-bisphosphate => phosphate + Sedoheptulose 7-phosphate in the cytosol. Sedoheptulose 1,7-bisphosphate 1-phosphohydrolase, encoded by EC930624_RS14595.

Isoquinoline alkaloid biosynthesis
- S-Adenosyl-L-methionine + Phospholipid olefinic fatty acid <=> S-Adenosyl-L-homocysteine + H+ + Phospholipid methylene fatty acid in the cytosol. S-Adenosyl-L-methionine:unsaturated-phospholipid methyltransferase, encoded by EC930624_RS07660.

Selenoamino acid metabolism
- ATP + H2O + Selenide => AMP + phosphate + Selenophosphate in the cytosol. Selenophosphate Synthase (EC 2.7.9.3), encoded by EC930624_RS00790 or (WP_000371928.1 or WP_001299203.1).